One subsystem of SRR9206104.asm1 (Gibbons-Lab/2021_microbiome_course_data), a genome-scale metabolic model of an organism or community that the file does not name: 130 reactions and 114 genes.
The model file names no subsystems; reactions are grouped by the subsystem or pathway that their identifiers have in BiGG, VMH, KEGG or MetaCyc, so a group may be only a fragment of its pathway.

1. 4-amino-4-deoxychorismate synthase, EC 2.6.1.85
   Chorismate + L-Glutamine => 4-amino-4-deoxychorismate + L-Glutamate  (cytosol)
   Genes: k141_1085_401 or k141_692_219 or k141_692_220 or (k141_1085_401 and k141_692_219) or (k141_692_219 and k141_692_220)

2. 4-aminobenzoate synthase, EC 4.1.3.38
   4-amino-4-deoxychorismate => 4-Aminobenzoate + H+ + Pyruvate  (cytosol)
   Genes: k141_1085_401

3. Dihydropteroate synthase, EC 2.5.1.15
   4-Aminobenzoate + 6-hydroxymethyl-dihydropterin pyrophosphate => Dihydropteroate + Diphosphate  (cytosol)
   Genes: k141_852_418

4. Dihydrofolate synthase, EC 6.3.2.12, 6.3.2.17
   ATP + Dihydropteroate + L-Glutamate => ADP + 7,8-Dihydrofolate + H+ + Phosphate  (cytosol)
   Genes: k141_850_364

5. Dihydrofolate reductase, EC 1.5.1.3
   7,8-Dihydrofolate + H+ + Nicotinamide adenine dinucleotide phosphate - reduced <=> Nicotinamide adenine dinucleotide phosphate + 5,6,7,8-Tetrahydrofolate  (cytosol)
   Genes: k141_1084_242 or k141_1084_243 or k141_932_19

6. 1-deoxy-D-xylulose 5-phosphate synthase, EC 2.2.1.7
   Glyceraldehyde 3-phosphate + H+ + Pyruvate => CO2 + 1-deoxy-D-xylulose 5-phosphate  (cytosol)
   Genes: k141_172_115 or k141_805_64

7. 1-deoxy-D-xylulose reductoisomerase, EC 1.1.1.267
   1-deoxy-D-xylulose 5-phosphate + H+ + Nicotinamide adenine dinucleotide phosphate - reduced => 2-C-methyl-D-erythritol 4-phosphate + Nicotinamide adenine dinucleotide phosphate  (cytosol)
   Genes: k141_1084_209

8. 2-C-methyl-D-erythritol 4-phosphate cytidylyltransferase, EC 2.7.7.60
   2-C-methyl-D-erythritol 4-phosphate + CTP + H+ => 4-(cytidine 5'-diphospho)-2-C-methyl-D-erythritol + Diphosphate  (cytosol)
   Genes: k141_268_34 or k141_473_37

9. 4-(cytidine 5'-diphospho)-2-C-methyl-D-erythritol kinase, EC 2.7.1.148
   4-(cytidine 5'-diphospho)-2-C-methyl-D-erythritol + ATP => 2-phospho-4-(cytidine 5'-diphospho)-2-C-methyl-D-erythritol + ADP + H+  (cytosol)
   Genes: k141_692_286

10. 2-C-methyl-D-erythritol 2,4-cyclodiphosphate synthase, EC 4.6.1.12
   2-phospho-4-(cytidine 5'-diphospho)-2-C-methyl-D-erythritol => 2-C-methyl-D-erythritol 2,4-cyclodiphosphate + CMP  (cytosol)
   Genes: k141_473_37

11. 2C-methyl-D-erythritol 2,4 cyclodiphosphate dehydratase
   2-C-methyl-D-erythritol 2,4-cyclodiphosphate + Nicotinamide adenine dinucleotide - reduced => 1-hydroxy-2-methyl-2-(E)-butenyl 4-diphosphate + H2O + Nicotinamide adenine dinucleotide  (cytosol)
   Genes: k141_477_31

12. 1-hydroxy-2-methyl-2-(E)-butenyl 4-diphosphate reductase (dmpp), EC 1.17.1.2
   1-hydroxy-2-methyl-2-(E)-butenyl 4-diphosphate + H+ + Nicotinamide adenine dinucleotide - reduced => Dimethylallyl diphosphate + H2O + Nicotinamide adenine dinucleotide  (cytosol)
   Genes: k141_1084_255 or k141_579_85

13. Dimethylallyltranstransferase, EC 2.5.1.1
   Dimethylallyl diphosphate + Isopentenyl diphosphate => Geranyl diphosphate + Diphosphate  (cytosol)
   Genes: k141_1084_252 or k141_852_16

14. Geranyltranstransferase, EC 2.5.1.10
   Geranyl diphosphate + Isopentenyl diphosphate => Farnesyl diphosphate + Diphosphate  (cytosol)
   Genes: k141_1084_252 or k141_603_39 or k141_852_16

15. Octaprenyl pyrophosphate synthase, EC 2.5.1.90
   Farnesyl diphosphate + 5 Isopentenyl diphosphate => All-trans-Octaprenyl diphosphate + 5 Diphosphate  (cytosol)
   Genes: k141_852_16

16. 1,4-dihydroxy-2-naphthoate octaprenyltransferase, EC 2.5.1.74
   1,4-Dihydroxy-2-naphthoate + H+ + All-trans-Octaprenyl diphosphate => 2-Demethylmenaquinol 8 + CO2 + Diphosphate  (cytosol)
   Genes: k141_1084_220

17. S-adenosylmethione:2-demthylmenaquinole methyltransferase (menaquinone 8), EC 2.1.1.163
   2-Demethylmenaquinol 8 + S-Adenosyl-L-methionine => S-Adenosyl-L-homocysteine + H+ + Menaquinol 8  (cytosol)
   Genes: k141_805_25

18. Undecaprenyl diphosphate synthase, EC 2.5.1.31
   Farnesyl diphosphate + 8 Isopentenyl diphosphate + H+ => 8 Diphosphate + Undecaprenyl diphosphate  (cytosol)
   Genes: k141_603_39 or (k141_603_39 and k141_852_16)

19. 1-hydroxy-2-methyl-2-(E)-butenyl 4-diphosphate reductase (ipdp), EC 1.17.1.2
   1-hydroxy-2-methyl-2-(E)-butenyl 4-diphosphate + H+ + Nicotinamide adenine dinucleotide - reduced => H2O + Isopentenyl diphosphate + Nicotinamide adenine dinucleotide  (cytosol)
   Genes: k141_1084_255 or k141_579_85

20. Pyridoxine 5'-phosphate synthase
   1-deoxy-D-xylulose 5-phosphate + Nicotinamide adenine dinucleotide + O-Phospho-4-hydroxy-L-threonine => CO2 + 2 H2O + H+ + Nicotinamide adenine dinucleotide - reduced + Pyridoxine 5'-phosphate + Phosphate  (cytosol)
   Genes: k141_268_39 or k141_579_120 or (k141_268_39 and k141_579_120)

21. Pyridoxine 5'-phosphate oxidase, EC 1.4.3.5
   O2 + Pyridoxine 5'-phosphate => Hydrogen peroxide + Pyridoxal 5'-phosphate  (cytosol)
   Genes: k141_466_71

22. D-alanine transaminase
   D-Alanine + Pyridoxal 5'-phosphate => Pyridoxamine 5'-phosphate + Pyruvate  (cytosol)
   Genes: k141_1085_370

23. Pyridoxamine 5'-phosphate oxidase, EC 1.4.3.5
   H2O + O2 + Pyridoxamine 5'-phosphate => Hydrogen peroxide + Ammonium + Pyridoxal 5'-phosphate  (cytosol)
   Genes: k141_466_71

24. Alanine transaminase
   L-Alanine + Pyridoxal 5'-phosphate => Pyridoxamine 5'-phosphate + Pyruvate  (cytosol)
   Genes: k141_1085_370

25. Pyridoxal 5-phosphate phosphatase, EC 3.1.3.74
   H2O + Pyridoxal 5'-phosphate => Phosphate + Pyridoxal  (cytosol)
   Genes: k141_852_190

26. Pyridoxine 5-phosphate phosphatase, EC 3.1.3.74
   H2O + Pyridoxine 5'-phosphate => Phosphate + Pyridoxine  (cytosol)
   Genes: k141_852_190

27. Pyridoxine kinase, EC 2.7.1.35
   ATP + Pyridoxine => ADP + H+ + Pyridoxine 5'-phosphate  (cytosol)
   Genes: k141_1084_115

28. Thiazole phosphate synthesis
   ATP + L-Cysteine + 1-deoxy-D-xylulose 5-phosphate + L-Tyrosine => 4-Hydroxy-benzyl alcohol + 4-Methyl-5-(2-phosphoethyl)-thiazole + L-Alanine + AMP + CO2 + H2O + H+ + Diphosphate  (cytosol)
   Genes: k141_1085_637 or k141_1085_641 or k141_540_137 or k141_852_251 or (k141_1085_641 and k141_852_251) or (k141_1085_637 and k141_1085_640 and k141_1085_641) or (k141_1085_635 and k141_1085_637 and k141_1085_640 and k141_1085_641) or (k141_1085_637 and k141_1085_640 and k141_1085_641 and k141_268_35)

29. Thiamine-phosphate diphosphorylase, EC 2.5.1.3
   2-Methyl-4-amino-5-hydroxymethylpyrimidine diphosphate + 4-Methyl-5-(2-phosphoethyl)-thiazole + H+ => Diphosphate + Thiamin monophosphate  (cytosol)
   Genes: k141_1085_419 or k141_1085_636

30. Thiamine-phosphate kinase, EC 2.7.4.16
   ATP + Thiamin monophosphate => ADP + Thiamine diphosphate  (cytosol)
   Genes: k141_1084_5

31. 2-oxoglutarate decarboxylase, EC 4.1.1.71
   2-Oxoglutarate + H+ + Thiamine diphosphate => CO2 + Succinate semialdehyde-thiamin diphosphate anion  (cytosol)
   Genes: k141_824_115

32. 2-succinyl-6-hydroxy-2,4-cyclohexadiene 1-carboxylate synthase
   Isochorismate + Succinate semialdehyde-thiamin diphosphate anion => 2-Succinyl-6-hydroxy-2,4-cyclohexadiene-1-carboxylate + Pyruvate + Thiamine diphosphate  (cytosol)
   Genes: k141_824_115

33. O-succinylbenzoate-CoA synthase, EC 4.2.1.113
   2-Succinyl-6-hydroxy-2,4-cyclohexadiene-1-carboxylate => H2O + O-Succinylbenzoate  (cytosol)

34. O-succinylbenzoate-CoA ligase, EC 6.2.1.26
   ATP + Coenzyme A + O-Succinylbenzoate => AMP + Diphosphate + O-Succinylbenzoyl-CoA  (cytosol)
   Genes: k141_849_132

35. 1,4-dihydroxy-2-napthoyl-CoA synthase
   H+ + O-Succinylbenzoyl-CoA => 1,4-dihydroxy-2-napthoyl-CoA + H2O  (cytosol)
   Genes: k141_824_117

36. 1,4-dihydroxy-2-napthoyl-CoA thioesterase
   1,4-dihydroxy-2-napthoyl-CoA + H2O => Coenzyme A + 1,4-Dihydroxy-2-naphthoate + H+  (cytosol)
   Genes: k141_824_113

37. Naphthoate synthase, EC 4.1.3.36
   O-Succinylbenzoyl-CoA => Coenzyme A + 1,4-Dihydroxy-2-naphthoate  (cytosol)
   Genes: k141_824_117

38. Thiamin pyrophosphatase, EC 3.6.1.-, 3.6.1.15
   H2O + Thiamine diphosphate => H+ + Phosphate + Thiamin monophosphate  (cytosol)
   Genes: k141_325_55

39. 8-amino-7-oxononanoate synthase, EC 2.3.1.47
   L-Alanine + H+ + Pimeloyl-CoA <=> 8-Amino-7-oxononanoate + CO2 + Coenzyme A  (cytosol)
   Genes: k141_1085_104 or k141_1085_535 or k141_747_99 or k141_850_350

40. Adenosylmethionine-8-amino-7-oxononanoate transaminase, EC 2.6.1.62
   8-Amino-7-oxononanoate + S-Adenosyl-L-methionine <=> S-Adenosyl-4-methylthio-2-oxobutanoate + 7,8-Diaminononanoate  (cytosol)
   Genes: k141_747_98

41. Dethiobiotin synthase, EC 6.3.3.3
   ATP + CO2 + 7,8-Diaminononanoate => ADP + Dethiobiotin + 3 H+ + Phosphate  (cytosol)
   Genes: k141_747_101

42. Biotin synthase (ala-L producing)
   L-Cysteine + Dethiobiotin <=> L-Alanine + Biotin + 2 H+  (cytosol)
   Genes: k141_747_98

43. Biotin synthase, EC 2.8.1.6
   Dethiobiotin + 2 Sulfur <=> Biotin + Hydrogen sulfide  (cytosol)
   Genes: k141_747_98

44. Biotin synthase, EC 2.8.1.6
   S-Adenosyl-L-methionine + Dethiobiotin + Sulfur => Biotin + 5'-Deoxyadenosine + H+ + L-Methionine  (cytosol)
   Genes: k141_747_98

45. 5'-deoxyadenosine nuclosidase
   5'-Deoxyadenosine + H2O => 5'-deoxyribose + Adenine  (cytosol)

46. DTBTST
   2 S-Adenosyl-L-methionine + Dethiobiotin + Sulfur => Biotin + 2 5'-Deoxyadenosine + 2 L-Methionine  (cytosol)
   Genes: k141_747_98

47. Glutamyl-tRNA synthetase, EC 6.1.1.17, 6.1.1.24
   ATP + L-Glutamate + TRNA (Glu) => AMP + L-Glutamyl-tRNA(Glu) + Diphosphate  (cytosol)
   Genes: k141_172_78 or k141_692_123

48. Glutamyl-tRNA reductase, EC 1.2.1.70
   L-Glutamyl-tRNA(Glu) + H+ + Nicotinamide adenine dinucleotide phosphate - reduced => L-Glutamate 1-semialdehyde + Nicotinamide adenine dinucleotide phosphate + TRNA (Glu)  (cytosol)

49. Glutamate-1-semialdehyde aminotransferase, EC 5.4.3.8
   L-Glutamate 1-semialdehyde <=> 5-Amino-4-oxopentanoate  (cytosol)

50. Porphobilinogen synthase, EC 4.2.1.24
   2 5-Amino-4-oxopentanoate => 2 H2O + H+ + Porphobilinogen  (cytosol)

51. Hydroxymethylbilane synthase, EC 2.5.1.61, 4.3.1.8
   H2O + 4 Porphobilinogen => Hydroxymethylbilane + 4 Ammonium  (cytosol)

52. Uroporphyrinogen-III synthase, EC 4.2.1.75
   Hydroxymethylbilane => H2O + Uroporphyrinogen III  (cytosol)

53. Uroporphyrinogen methyltransferase, EC 2.1.1.107
   2 S-Adenosyl-L-methionine + Uroporphyrinogen III => 2 S-Adenosyl-L-homocysteine + Dihydrosirohydrochlorin + H+  (cytosol)
   Genes: k141_1085_356 or k141_1085_627

54. Sirohydrochlorin dehydrogenase (NAD), EC 1.3.1.76
   Dihydrosirohydrochlorin + Nicotinamide adenine dinucleotide => H+ + Nicotinamide adenine dinucleotide - reduced + Sirohydrochlorin  (cytosol)
   Genes: k141_1085_356 or k141_1085_627

55. Sirohydrochlorin ferrochelatase, EC 4.99.1.4
   Fe2+ + Sirohydrochlorin => 3 H+ + Siroheme  (cytosol)
   Genes: k141_1085_356 or k141_1085_627

56. Uroporphyrinogen decarboxylase (uroporphyrinogen III), EC 4.1.1.37
   4 H+ + Uroporphyrinogen III => 4 CO2 + Coproporphyrinogen III  (cytosol)

57. Coproporphyrinogen oxidase (O2 required), EC 1.3.3.3
   Coproporphyrinogen III + 2 H+ + O2 => 2 CO2 + 2 H2O + Protoporphyrinogen IX  (cytosol)
   Genes: k141_1085_16 or k141_540_85

58. Protoporphyrinogen oxidase (aerobic), EC 1.3.3.4
   1.5 O2 + Protoporphyrinogen IX => 3 H2O + Protoporphyrin  (cytosol)
   Genes: k141_603_42

59. Ferrochelatase, EC 4.99.1.1
   Fe2+ + Protoporphyrin => 2 H+ + Protoheme  (cytosol)
   Genes: k141_1085_381

60. Oxygen Independent coproporphyrinogen-III oxidase, EC 1.3.98.3, 1.3.99.22
   2 S-Adenosyl-L-methionine + Coproporphyrinogen III => 2 CO2 + 2 5'-Deoxyadenosine + 2 L-Methionine + Protoporphyrinogen IX  (cytosol)
   Genes: k141_1085_16 or k141_1085_58 or k141_540_85

61. O-Phospho-4-hydroxy-L-threonine:2-oxoglutarate aminotransferase, EC 2.6.1.52
   L-Glutamate + 2-Oxo-3-hydroxy-4-phosphobutanoate <=> 2-Oxoglutarate + O-Phospho-4-hydroxy-L-threonine  (cytosol)
   Genes: k141_1085_202

62. 2-succinyl-5-enolpyruvyl-6-hydroxy-3-cyclohexene-1-carboxylate synthase, EC 2.2.1.9
   2-Oxoglutarate + H+ + Isochorismate => 2-succinyl-5-enolpyruvyl-6-hydroxy-3-cyclohexene-1-carboxylate + CO2  (cytosol)
   Genes: k141_824_115

63. 2-succinyl-6-hydroxy-2,4-cyclohexadiene 1-carboxylate synthase, EC 4.2.99.20
   2-succinyl-5-enolpyruvyl-6-hydroxy-3-cyclohexene-1-carboxylate => 2-Succinyl-6-hydroxy-2,4-cyclohexadiene-1-carboxylate + Pyruvate  (cytosol)
   Genes: k141_824_115

64. 4-Hydroxy-L-threonine synthase, EC 4.2.3.1
   H2O + O-Phospho-4-hydroxy-L-threonine => 4-Hydroxy-L-threonine + Phosphate  (cytosol)
   Genes: k141_603_128

65. 4-Hydroxy-L-threonine kinase, EC 2.7.1
   4-Hydroxy-L-threonine + ATP => ADP + H+ + O-Phospho-4-hydroxy-L-threonine  (cytosol)

66. Adenosyl cobinamide kinase, EC 2.7.1.156
   Adenosyl cobinamide + ATP => Adenosyl cobinamide phosphate + ADP + H+  (cytosol)
   Genes: k141_1085_596 or k141_417_1

67. S-adenosylmethione:2-demethylmenaquinone methyltransferase
   2-Demethylmenaquinone 8 + S-Adenosyl-L-methionine => S-Adenosyl-L-homocysteine + H+ + Menaquinone 8  (cytosol)
   Genes: k141_805_25

68. L-aspartate oxidase
   L-Aspartate + Menaquinone 8 => H+ + Iminoaspartate + Menaquinol 8  (cytosol)
   Genes: k141_325_78

69. Quinolinate synthase, EC 2.5.1.72
   Dihydroxyacetone phosphate + Iminoaspartate => 2 H2O + Phosphate + Quinolinate  (cytosol)
   Genes: k141_325_57

70. Nicotinate-nucleotide diphosphorylase (carboxylating), EC 2.4.2.19
   2 H+ + 5-Phospho-alpha-D-ribose 1-diphosphate + Quinolinate => CO2 + Nicotinate D-ribonucleotide + Diphosphate  (cytosol)
   Genes: k141_466_57

71. 4-amino-2-methyl-5-phosphomethylpyrimidine synthetase
   5-amino-1-(5-phospho-D-ribosyl)imidazole + H2O + Nicotinamide adenine dinucleotide => 4-Amino-2-methyl-5-phosphomethylpyrimidine + 2 Formate + 3 H+ + Nicotinamide adenine dinucleotide - reduced  (cytosol)
   Genes: k141_1085_638

72. Phosphomethylpyrimidine kinase, EC 2.7.4.7
   4-Amino-2-methyl-5-phosphomethylpyrimidine + ATP => 2-Methyl-4-amino-5-hydroxymethylpyrimidine diphosphate + ADP  (cytosol)
   Genes: k141_1084_115 or k141_1085_419

73. Aspartate 1-decarboxylase, EC 4.1.1.11, 4.1.1.15
   L-Aspartate + H+ => Beta-Alanine + CO2  (cytosol)
   Genes: k141_579_53 or k141_852_415

74. Pantothenate synthase, EC 6.3.2.1
   Beta-Alanine + ATP + (R)-Pantoate => AMP + H+ + (R)-Pantothenate + Diphosphate  (cytosol)
   Genes: k141_579_52

75. Pantothenate kinase, EC 2.7.1.33
   ATP + (R)-Pantothenate => D-4'-Phosphopantothenate + ADP + H+  (cytosol)

76. Phosphopantothenate-cysteine ligase, EC 6.3.2.5
   D-4'-Phosphopantothenate + CTP + L-Cysteine => N-((R)-4-Phosphopantothenoyl)-L-cysteine + CMP + H+ + Diphosphate  (cytosol)
   Genes: k141_850_359

77. Phosphopantothenoylcysteine decarboxylase, EC 4.1.1.36
   N-((R)-4-Phosphopantothenoyl)-L-cysteine + H+ => CO2 + Pantetheine 4'-phosphate  (cytosol)
   Genes: k141_850_359

78. Pantetheine-phosphate adenylyltransferase, EC 2.7.7.3
   ATP + H+ + Pantetheine 4'-phosphate => Dephospho-CoA + Diphosphate  (cytosol)
   Genes: k141_325_17

79. Dephospho-CoA kinase, EC 2.7.1.24
   ATP + Dephospho-CoA => ADP + Coenzyme A + H+  (cytosol)
   Genes: k141_824_9

80. L-aspartate oxidase
   L-Aspartate + Ubiquinone-8 => H+ + Iminoaspartate + Ubiquinol-8  (cytosol)
   Genes: k141_325_78

81. L-aspartate oxidase, EC 1.5.99
   L-Aspartate + Fumarate => H+ + Iminoaspartate + Succinate  (cytosol)
   Genes: k141_325_78

82. L-aspartate oxidase, EC 1.4.3.16
   L-Aspartate + O2 => Hydrogen peroxide + H+ + Iminoaspartate  (cytosol)
   Genes: k141_325_78

83. 6-carboxyhexanoate-CoA ligase, EC 6.2.1.14
   ATP + Coenzyme A + Pimelate => AMP + Pimeloyl-CoA + Diphosphate  (cytosol)

84. 3,4-Dihydroxy-2-butanone-4-phosphate synthase, EC 4.1.99.12
   D-Ribulose 5-phosphate => 3,4-dihydroxy-2-butanone 4-phosphate + Formate  (cytosol)
   Genes: k141_348_127 or k141_603_112

85. Riboflavin synthase, EC 2.5.1.78, 2.5.1.9
   4-(1-D-Ribitylamino)-5-aminouracil + 3,4-dihydroxy-2-butanone 4-phosphate => 6,7-Dimethyl-8-(1-D-ribityl)lumazine + 2 H2O + Phosphate  (cytosol)
   Genes: k141_579_4 or k141_692_130 or (k141_579_4 and k141_692_130)

86. Riboflavin synthase, EC 2.5.1.9
   2 6,7-Dimethyl-8-(1-D-ribityl)lumazine => 4-(1-D-Ribitylamino)-5-aminouracil + Riboflavin C17H20N4O6  (cytosol)
   Genes: k141_579_4 or k141_692_130 or (k141_579_4 and k141_692_130)

87. Riboflavin kinase, EC 2.7.1.26
   ATP + Riboflavin C17H20N4O6 => ADP + FMN C17H19N4O9P + H+  (cytosol)
   Genes: k141_477_12

88. FMN adenylyltransferase, EC 2.7.7.2
   ATP + FMN C17H19N4O9P + H+ => Flavin adenine dinucleotide oxidized + Diphosphate  (cytosol)
   Genes: k141_477_12

89. FMN reductase, EC 1.5.1.-, 1.5.1.38, 1.5.1.39
   FMN C17H19N4O9P + H+ + Nicotinamide adenine dinucleotide phosphate - reduced => Reduced FMN + Nicotinamide adenine dinucleotide phosphate  (cytosol)
   Genes: k141_398_42 or k141_692_205

90. 2,3-dihydroxybenzoylserine hydrolase
   2,3-dihydroxybenzoylserine + H2O => 2,3-Dihydroxybenzoate + L-Serine  (cytosol)

91. 2,3-dihydro-2,3-dihydroxybenzoate dehydrogenase, EC 1.3.1.28
   2,3-Dihydro-2,3-dihydroxybenzoate + Nicotinamide adenine dinucleotide <=> 2,3-Dihydroxybenzoate + H+ + Nicotinamide adenine dinucleotide - reduced  (cytosol)
   Genes: k141_1085_254 or k141_805_112 or k141_932_19

92. 1-Deoxy-D-xylulose kinase, EC 2.7.1
   ATP + 1-deoxy-D-xylulose => ADP + 1-deoxy-D-xylulose 5-phosphate + H+  (cytosol)
   Genes: k141_1085_422

93. Erythrose 4-phosphate dehydrogenase, EC 1.2.1.72
   D-Erythrose 4-phosphate + H2O + Nicotinamide adenine dinucleotide <=> 4-Phospho-D-erythronate + 2 H+ + Nicotinamide adenine dinucleotide - reduced  (cytosol)
   Genes: k141_579_15

94. Erythronate 4-phosphate (4per) dehydrogenase, EC 1.1.1.290
   4-Phospho-D-erythronate + Nicotinamide adenine dinucleotide <=> H+ + Nicotinamide adenine dinucleotide - reduced + 2-Oxo-3-hydroxy-4-phosphobutanoate  (cytosol)
   Genes: k141_466_67 or k141_852_207

95. GDP diphosphokinase, EC 2.7.6.5
   ATP + GDP => AMP + H+ + Guanosine 3',5'-bis(diphosphate)  (cytosol)
   Genes: k141_1085_334 or k141_603_260

96. Guanosine-3',5'-bis(diphosphate) 3'-diphosphatase, EC 3.1.7.2
   H2O + Guanosine 3',5'-bis(diphosphate) => GDP + Diphosphate  (cytosol)
   Genes: k141_579_90 or k141_603_260

97. Glutathione oxidoreductase, EC 1.8.1.7
   Oxidized glutathione + H+ + Nicotinamide adenine dinucleotide phosphate - reduced <=> 2 Reduced glutathione + Nicotinamide adenine dinucleotide phosphate  (cytosol)
   Genes: k141_466_37 or k141_603_92

98. Glutathione hydralase (periplasmic), EC 3.4.19.13
   Reduced glutathione + H2O => Cys Gly + L-Glutamate  (periplasm)

99. GTP cyclohydrolase I, EC 3.5.4.16
   GTP + H2O => 2-Amino-4-hydroxy-6-(erythro-1,2,3-trihydroxypropyl)dihydropteridine triphosphate + Formate + H+  (cytosol)
   Genes: k141_268_26 or k141_833_2

100. Dihydroneopterin triphosphate pyrophosphatase, EC 3.6.1.67
   2-Amino-4-hydroxy-6-(erythro-1,2,3-trihydroxypropyl)dihydropteridine triphosphate + H2O => Dihydroneopterin monophosphate + H+ + Diphosphate  (cytosol)
   Genes: k141_1085_216 or k141_398_77 or k141_850_304

101. Dihydroneopterin monophosphate dephosphorylase, EC 3.6.1.-
   Dihydroneopterin monophosphate + H2O => Dihydroneopterin + Phosphate  (cytosol)
   Genes: k141_1085_216 or k141_398_77

102. Dihydroneopterin aldolase reversible, EC 4.1.2.25
   Dihydroneopterin <=> 6-hydroxymethyl dihydropterin + Glycolaldehyde  (cytosol)
   Genes: k141_540_68 or k141_850_97

103. 6-hydroxymethyl-dihydropterin pyrophosphokinase, EC 2.7.6.3
   6-hydroxymethyl dihydropterin + ATP => 6-hydroxymethyl-dihydropterin pyrophosphate + AMP + H+  (cytosol)
   Genes: k141_423_20 or k141_852_418

104. GTP cyclohydrolase II (25drapp), EC 3.5.4.25
   GTP + 3 H2O => 2,5-Diamino-6-(ribosylamino)-4-(3H)-pyrimidinone 5'-phosphate + Formate + 2 H+ + Diphosphate  (cytosol)
   Genes: k141_603_112

105. Diaminohydroxyphosphoribosylaminopryrimidine deaminase (25drapp), EC 3.5.4.26
   2,5-Diamino-6-(ribosylamino)-4-(3H)-pyrimidinone 5'-phosphate + H2O + H+ => 5-Amino-6-(5'-phosphoribosylamino)uracil + Ammonium  (cytosol)
   Genes: k141_603_41

106. 5-amino-6-(5-phosphoribosylamino)uracil reductase, EC 1.1.1.193
   5-Amino-6-(5'-phosphoribosylamino)uracil + H+ + Nicotinamide adenine dinucleotide phosphate - reduced => 5-Amino-6-(5'-phosphoribitylamino)uracil + Nicotinamide adenine dinucleotide phosphate  (cytosol)
   Genes: k141_603_41

107. Pyrimidine phosphatase, EC 3.1.3.-, 3.1.3.104
   5-Amino-6-(5'-phosphoribitylamino)uracil + H2O => 4-(1-D-Ribitylamino)-5-aminouracil + Phosphate  (cytosol)
   Genes: k141_579_37 or (k141_579_4 and k141_692_130)

108. GTP diphosphokinase, EC 2.7.6.5
   ATP + GTP => AMP + Guanosine 3'-diphosphate 5'-triphosphate + H+  (cytosol)
   Genes: k141_1085_334 or k141_603_260

109. Guanosine 3'-diphosphate 5'-triphosphate 3'-diphosphatase, EC 3.1.7.2
   Guanosine 3'-diphosphate 5'-triphosphate + H2O => GTP + Diphosphate  (cytosol)
   Genes: k141_579_90 or k141_603_260

110. Hydroxyethylthiazole kinase, EC 2.7.1.50
   4-Methyl-5-(2-hydroxyethyl)-thiazole + ATP => 4-Methyl-5-(2-phosphoethyl)-thiazole + ADP + H+  (cytosol)
   Genes: k141_1085_636 or k141_268_35 or k141_540_137

111. Hydroxymethylpyrimidine kinase (ATP), EC 2.7.1.49
   4-Amino-5-hydroxymethyl-2-methylpyrimidine + ATP => 4-Amino-2-methyl-5-phosphomethylpyrimidine + ADP + H+  (cytosol)
   Genes: k141_1085_419

112. Isochorismate synthase, EC 5.4.4.2
   Chorismate <=> Isochorismate  (cytosol)
   Genes: k141_824_114 or k141_824_115

113. Isochorismatase, EC 3.3.2.1
   H2O + Isochorismate => 2,3-Dihydro-2,3-dihydroxybenzoate + Pyruvate  (cytosol)

114. Lipoate-ATP adenylate transferase, EC 2.7.7.63, 6.3.1.20
   ATP + Lipoate + H+ => Lipoyl-AMP + Diphosphate  (cytosol)
   Genes: k141_747_83

115. Lipoyl-adenylate protein ligase
   Lipoyl-AMP => AMP + Lipoate (protein bound)  (cytosol)
   Genes: k141_747_83

116. 3-methyl-2-oxobutanoate hydroxymethyltransferase, EC 2.1.2.11
   3-Methyl-2-oxobutanoate + H2O + 5,10-Methylenetetrahydrofolate => 2-Dehydropantoate + 5,6,7,8-Tetrahydrofolate  (cytosol)
   Genes: k141_1085_330

117. 2-dehydropantoate 2-reductase, EC 1.1.1.169
   2-Dehydropantoate + H+ + Nicotinamide adenine dinucleotide phosphate - reduced => Nicotinamide adenine dinucleotide phosphate + (R)-Pantoate  (cytosol)
   Genes: k141_1084_266

118. NAD diphosphatase, EC 3.6.1.22, 3.6.1.9
   H2O + Nicotinamide adenine dinucleotide => AMP + 2 H+ + NMN  (cytosol)
   Genes: k141_1085_425 or k141_1085_561 or k141_466_39

119. Nicotinamide-nucleotide adenylyltransferase, EC 2.7.7.1, 2.7.7.18
   ATP + H+ + NMN => Nicotinamide adenine dinucleotide + Diphosphate  (cytosol)
   Genes: k141_1084_218

120. Nicotinamide-nucleotide amidase, EC 3.5.1.42
   H2O + NMN => Ammonium + Nicotinate D-ribonucleotide  (cytosol)
   Genes: k141_1085_588

121. NAD kinase, EC 2.7.1.23
   ATP + Nicotinamide adenine dinucleotide => ADP + H+ + Nicotinamide adenine dinucleotide phosphate  (cytosol)
   Genes: k141_268_40

122. NAD nucleosidase, EC 3.2.2.5, 3.2.2.6, 3.5.1.-
   H2O + Nicotinamide adenine dinucleotide => ADPribose + H+ + Nicotinamide  (cytosol)

123. NAD synthase (nh3), EC 6.3.1.5, 6.3.5.1
   ATP + Deamino-NAD+ + Ammonium => AMP + H+ + Nicotinamide adenine dinucleotide + Diphosphate  (cytosol)
   Genes: k141_850_160

124. Nicotinic acid mononucleotide pyrophosphorylase, EC 6.3.4.21
   ATP + H2O + Nicotinate + 5-Phospho-alpha-D-ribose 1-diphosphate => ADP + Nicotinate D-ribonucleotide + Phosphate + Diphosphate  (cytosol)
   Genes: k141_1084_58

125. Pyridoxamine kinase, EC 2.7.1.35
   ATP + Pyridoxamine => ADP + H+ + Pyridoxamine 5'-phosphate  (cytosol)
   Genes: k141_1084_115

126. Ribosylnicotinamide kinase, EC 2.7.1.22
   ATP + N Ribosylnicotinamide => ADP + H+ + NMN  (cytosol)

127. L threonine phosphate decarboxylase, EC 4.1.1.81
   H+ + L-Threonine O-3-phosphate => D-1-Aminopropan-2-ol O-phosphate + CO2  (cytosol)
   Genes: k141_1085_601

128. Tyrosine lyase, EC 4.1.99.19
   S-Adenosyl-L-methionine + Nicotinamide adenine dinucleotide phosphate - reduced + L-Tyrosine => P-Cresol + 5'-Deoxyadenosine + Dehydroglycine + H+ + L-Methionine + Nicotinamide adenine dinucleotide phosphate  (cytosol)
   Genes: k141_1085_637

129. Iron-sulfur cluster damage (peroxide, spontaneous)
   2 [4Fe-4S] iron-sulfur cluster + Hydrogen peroxide + 2 H+ => 2 [3Fe-4S] damaged iron-sulfur cluster + 2 Iron (Fe3+) + 2 H2O  (cytosol)
   Genes: none (spontaneous)

130. Iron-sulfur cluster repair
   [3Fe-4S] damaged iron-sulfur cluster + Fe2+ => [4Fe-4S] iron-sulfur cluster  (cytosol)
   Genes: k141_1084_41

Genes: k141_603_128, k141_1085_401, k141_692_219, k141_692_220, k141_1085_596, k141_417_1, k141_1085_370, k141_747_98, k141_805_25, k141_1085_638, k141_1085_104, k141_1085_535, k141_747_99, k141_850_350, k141_603_41, k141_579_53, k141_852_415, k141_325_78, k141_692_286, k141_1085_16, k141_540_85, k141_1085_58, k141_348_127, k141_603_112, k141_747_101, k141_1085_254, k141_805_112, k141_932_19, k141_1084_242, k141_1084_243, k141_850_364, k141_1084_220, k141_824_117, k141_824_113, k141_540_68, k141_850_97, k141_852_418, k141_1084_252, k141_852_16, k141_1084_255, k141_579_85, k141_1085_216, k141_398_77, k141_850_304, k141_824_9, k141_1084_266, k141_1084_209, k141_172_115, k141_805_64, k141_1085_422, k141_579_15, k141_1085_381, k141_1084_41, k141_477_12, k141_398_42, k141_692_205, k141_1085_334, k141_603_260, k141_579_90, k141_172_78, k141_692_123, k141_603_39, k141_466_37, k141_603_92, k141_268_26, k141_833_2, k141_1085_636, k141_268_35, k141_540_137, k141_1085_419, k141_423_20, k141_824_114, k141_824_115, k141_747_83, k141_477_31, k141_473_37, k141_268_34, k141_1085_330, k141_1085_425, k141_1085_561, k141_466_39, k141_268_40, k141_850_160, k141_1084_58, k141_1084_218, k141_1085_588, k141_466_57, k141_1085_202, k141_579_52, k141_466_71, k141_268_39, k141_579_120, k141_852_190, k141_466_67, k141_852_207, k141_579_37, k141_579_4, k141_692_130, k141_1084_115, k141_850_359, k141_603_42, k141_325_17, k141_325_57, k141_1085_356, k141_1085_627, k141_849_132, k141_325_55, k141_1085_601, k141_1085_637, k141_1085_641, k141_852_251, k141_1085_640, k141_1085_635, k141_1084_5

Subsystem: Cofactor and Prosthetic Group Biosynthesis